AGORA2 Escherichia coli DEC5D: Primary amine metabolism
Organism: Escherichia coli DEC5D
3 reactions and 4 genes.

1. Octopamine hydro-lyase (deaminating)
   p-Hydroxyphenylethanolamine <=> (4-hydroxyphenyl)acetaldehyde + Ammonium  (cytosol)
   Genes: WP_000174589.1 or BB99_RS09975

2. NADH:trimethylamine-N-oxide oxidoreductase, irreversible
   FAD + H2O + trimethylamine => FADH2 + H+ + Trimethylamine N-oxide  (cytosol)
   Genes: BB99_RS11945 or BB99_RS16340

3. NADH:trimethylamine-N-oxide oxidorductase, irreversible
   2 H+ + NADH + Trimethylamine N-oxide => H2O + NAD+ + trimethylamine  (cytosol)
   Genes: BB99_RS16340 or BB99_RS11945